AGORA2 Helicobacter pylori Hp A 16: Nucleotide sugar metabolism
Organism: Helicobacter pylori Hp A 16
4 reactions and 2 genes.
Reactions are grouped by the subsystem they have in other AGORA2 strains.

1. GTP:alpha-D-glucose-1-phosphate guanylyltransferase (AGPGT)
   D-Glucose 1-phosphate + GTP + H+ => GDP-glucose + Diphosphate  (cytoplasm)
   Genes: AYS11_RS01550

2. Glucose-1-Phosphate Thymidylyltransferase (G1PTT), EC 2.7.7.24
   dTTP + D-Glucose 1-phosphate + H+ => dTDP-glucose(2-) + Diphosphate  (cytoplasm)
   MetaNetX MNXR69063

3. DTDPglucose 4, 6-Dehydratase (TDPGDH), EC 4.2.1.46
   dTDP-glucose(2-) => dTDP-4-dehydro-6-deoxy-alpha-D-glucose(2-) + H2O  (cytoplasm)
   MetaNetX MNXR5009

4. UDP-4-amino-4-deoxy-L-arabinose--oxoglutarate aminotransferase (OGLUAT)
   L-glutamate + UDP-4-ketopentose <=> 2-Oxoglutarate + UDP-4-amino-4-deoxy-L-arabinose  (cytoplasm)
   Genes: WP_000712890.1